867_or_mb1_mdr_rdr_dp_mb2_lib_bz_fix (JorgeAEP/JorgeEspejel_MasterThesis): Xenobiotic tolerance
Organism: an organism or community that the file does not name
11 reactions and 5 genes.
The model file names no subsystems; reactions are grouped by the subsystem or pathway that their identifiers have in BiGG, VMH, KEGG or MetaCyc, so a group may be only a fragment of its pathway.

1. TNT nitroreductase 4 Hydroxylamino 2 6 dinitrotoluene (TNTR1)
   H+ + 2 NADPH + 2 4 6 Trinitrotoluene => 4 Hydroxylamino 2 6 dinitrotoluene + H2O + 2 NADP+  (cytosol)
   Genes: NKCLLO_01670 or NKCLLO_03119

2. 2 4 6 dinitrotoluene meisenheimer dihydrideTNT derived hydroxylamines condensation (TNTHAC1)
   4 Hydroxylamino 2 6 dinitrotoluene + 2 4 6 trinitrotoluene Meisenheimer dihydride complex => N N bis 3 5 dinitrotolyl amine + H2O + Nitrite  (cytosol)
   Genes: none (spontaneous)

3. N N bis 3 5 dinitrotolyl  amine extrusion pump (DNTAep)
   N N bis 3 5 dinitrotolyl amine [cytosol] + H+ [periplasm] => N N bis 3 5 dinitrotolyl amine [extracellular space] + H+ [cytosol]
   Genes: NKCLLO_00847 and NKCLLO_04461

4. TNT nitroreductase 4 Hydroxylamino 2 6 dinitrotoluene (TNTR1x)
   H+ + 2 NADH + 2 4 6 Trinitrotoluene => 4 Hydroxylamino 2 6 dinitrotoluene + H2O + 2 NAD+  (cytosol)
   Genes: NKCLLO_01416 or NKCLLO_01670

5. TNT nitroreductase 2 Hydroxylamino 4 6 dinitrotoluene (TNTR2)
   H+ + 2 NADPH + 2 4 6 Trinitrotoluene => 2 Hydroxylamino 4 6 dinitrotoluene + H2O + 2 NADP+  (cytosol)
   Genes: NKCLLO_01670 or NKCLLO_03119

6. 2 4 6 dinitrotoluene meisenheimer dihydrideTNT derived hydroxylamines condensation (TNTHAC2)
   2 Hydroxylamino 4 6 dinitrotoluene + 2 4 6 trinitrotoluene Meisenheimer dihydride complex => N 2 methyl 3 5 dinitrophenyl 4 methyl 3 5 dinitroaniline + H2O + Nitrite  (cytosol)
   Genes: none (spontaneous)

7. N  2 methyl 3 5 dinitrophenyl  4 methyl 3 5 dinitroaniline extrusion pump (MDNTHAep)
   N 2 methyl 3 5 dinitrophenyl 4 methyl 3 5 dinitroaniline [cytosol] + H+ [periplasm] => N 2 methyl 3 5 dinitrophenyl 4 methyl 3 5 dinitroaniline [extracellular space] + H+ [cytosol]
   Genes: NKCLLO_00847 and NKCLLO_04461

8. TNT nitroreductase 2 Hydroxylamino 4 6 dinitrotoluene (TNTR2x)
   H+ + 2 NADH + 2 4 6 Trinitrotoluene => 2 Hydroxylamino 4 6 dinitrotoluene + H2O + 2 NAD+  (cytosol)
   Genes: NKCLLO_01670

9. TNT nitroreductase Meisenheimer monohydride complex forming (TNTR3)
   H+ + NADPH + 2 2 4 6 Trinitrotoluene => NADP+ + 2 2 4 6 Trinitrotoluene Meisenheimer monohydride complex  (cytosol)
   Genes: NKCLLO_01670

10. TNT nitroreductase Meisenheimer dihydride complex forming (TNTR4)
   H+ + NADPH + 2 2 4 6 Trinitrotoluene Meisenheimer monohydride complex => NADP+ + 2 2 4 6 trinitrotoluene Meisenheimer dihydride complex  (cytosol)
   Genes: NKCLLO_01670

11. 2 4 6 trinitrotoluene extrusion pump (TNTep)
   H+ [periplasm] + 2 4 6 Trinitrotoluene [cytosol] => H+ [cytosol] + 2 4 6 Trinitrotoluene [extracellular space]
   Genes: NKCLLO_00847 and NKCLLO_04461